Benzoxazinoid biosynthesis in Propionibacterium acnes (strain SK137)
Subsystem of Path2Models BMID000000141751, a genome-scale metabolic model of Propionibacterium acnes (strain SK137). It holds 1 reaction and 3 genes.
The model assigns no subsystems; reactions are grouped by the KEGG pathway of their KEGG reaction, so a group may be only a fragment of its pathway. Arrows are two-way because the pipeline did not curate directions.

1. (1S,2R)-1-C-(indol-3-yl)glycerol 3-phosphate D-glyceraldehyde-3-phosphate-lyase (MNXR5141_i), EC 4.1.2.8, 4.2.1.20
   indole + D-glyceraldehyde 3-phosphate <-> (1S,2R)-1-C-(indol-3-yl)glycerol 3-phosphate(2-)  (intracellular)
   Genes: HMPREF0675_4194 or MetaCyc_GHRZ_1183_MONOMER or MetaCyc_GHRZ_1184_MONOMER
   KEGG R02340